Cardiolipin Biosynthesis CL(14:1(9Z)/14:1(9Z)/14:1(11Z)/22:0) (SMP0009672, PW010530)

Organism: Saccharomyces cerevisiae
Category: Metabolite Pathway / Metabolic

Description
The biosynthesis of cardiolipin (CL) begins in the endoplasmic reticulum. Glycerone phosphate interacts with an NADPH resulting in the release of NADP and glycerol 3-phosphate. Glycerol 3-phosphate reacts with glycerol-3-phosphate O-acyltransferase resulting in the release of 1-acyl-sn-glycerol 3-phosphate (lysophosphatidic acid or LysoPA). The resulting compound reacts with an acyl-CoA via lysophosphatidate acyltransferase, resulting in the release of a phosphatidic acid (PA or 1,2-diacyl-sn-glycerol 3-phosphate). Phosphatidic acid is transported to the mitochondrial outer membrane. Once in, it gets transported into the mitochondrial inner membrane. The phosphatidic acid reacts with cytidine triphosphate through a phosphatidate cytidyltransferase resulting in the release of a CDP-diacylglycerol (CDP-DG). The resulting compound reacts with a glycerol 3-phosphate through a CDP-diacylglycerol-glycerol-3-phosphate 3-phosphatidyltransferase resulting in the release of cytidine monophosphate and phosphatidylglycerophosphate (PGP). PGP reacts with phosphatidylglycerophosphatase GEP4 resulting in the release of phosphatidylglycerol (PG). PG reacts with a CDP-DG through a cardiolipin synthase resulting in the release of CL and cytidine monophosphate. Cardiolipin remodelling begins with the removal of an acyl chain to form 1-monolysocardiolipin (1-MLCL) via the lipase Cld1p. This is followed by the enzyme Taz1p transferring an acyl chain from a phospholipid (e.g. phosphatidylcholine) to reform cardiolipin.

Reactions
1. Hydrogen Ion + Glycerone phosphate + NADPH => NADP + Glycerol 3-phosphate
2. (2E)-Hexadecenoyl-CoA + Glycerol 3-phosphate => Coenzyme A + 1-palmitoylglycerol 3-phosphate; catalyst: Glycerol-3-phosphate O-acyltransferase (GPT2, SCT1)
3. Palmityl-CoA + 1-palmitoylglycerol 3-phosphate => Coenzyme A + PA(14:1(9Z)/14:1(9Z)); catalyst: oleoyl-CoA: lysophosphatidate acyltransferase (LOA1, ALE1, TGL4, SLC1, TGL5)
4. Transport: PA(14:1(9Z)/14:1(9Z)) [Mitochondrial Outer Membrane] => PA(14:1(9Z)/14:1(9Z)) [Inner Membrane]; transporter: Ups1/Mdm35p heterodimer (UPS1, MDM35)
5. Transport: PA(14:1(9Z)/14:1(9Z)) [Endoplasmic Reticulum] => PA(14:1(9Z)/14:1(9Z)) [Mitochondrial Outer Membrane]; transporter: ERMES COMPLEX (MMM1, MDM12, MDM10, MDM34)
6. Cytidine triphosphate + Hydrogen Ion + PA(14:1(9Z)/14:1(9Z)) => CDP-DG(14:1(9Z)/14:1(9Z)) + Pyrophosphate; catalyst: Phosphatidate cytidylyltransferase (CDS1, TAM41); EC 2.7.7.41
7. CDP-DG(14:1(9Z)/14:1(9Z)) + Glycerol 3-phosphate => Cytidine monophosphate + PGP(16:0/16:0) + Hydrogen Ion; catalyst: CDP-diacylglycerol--glycerol-3-phosphate 3-phosphatidyltransferase (PGS1); EC 2.7.8.5
8. Water + PGP(16:0/16:0) => PG(16:0/16:0) + Phosphate; catalyst: Phosphatidylglycerophosphatase GEP4, mitochondrial (GEP4); EC 3.1.3.27
9. PG(16:0/16:0) + CDP-DG(14:1(11Z)/22:0) => Cytidine monophosphate + CL(14:1(9Z)/14:1(9Z)/14:1(11Z)/22:0) + Hydrogen Ion; catalyst: Cardiolipin synthase (CMP-forming) (CRD1); EC 2.7.8.41
10. CL(14:1(9Z)/14:1(9Z)/14:1(11Z)/22:0) => CL(14:1(9Z)/14:1(9Z)/14:1(11Z)/22:0) (the change is not specified)
11. CL(14:1(9Z)/14:1(9Z)/14:1(11Z)/22:0) => 1-MLCL(0:0/16:0/16:0/16:0); catalyst: lipase Cldp1 (CENPK1137D_3078)
12. 1-MLCL(0:0/16:0/16:0/16:0) => 2-MLCL(16:0/16:0/16:0/0:0)
13. 2-MLCL(16:0/16:0/16:0/0:0) => 2-MLCL(16:0/16:0/16:0/0:0) (the change is not specified)
14. 2-MLCL(16:0/16:0/16:0/0:0) => CL(14:1(9Z)/14:1(9Z)/14:1(11Z)/22:0); catalyst: transacylase Taz1p (CENPK1137D_1833)

Proteins
Glycerol-3-phosphate O-acyltransferase 2 (GPT2, P36148); Glycerol-3-phosphate O-acyltransferase 1 (SCT1, P32784); acyl-CoA:lyso-phospholipid acyltransferase (ALE1, Q08548); Probable 1-acyl-sn-glycerol-3-phosphate acyltransferase (SLC1, P33333); Lipase 4 (TGL4, P36165); Lysophosphatidic acid:oleoyl-CoA acyltransferase 1 (LOA1, Q06508); Lipase 5 (TGL5, Q12043); CDP-diacylglycerol--glycerol-3-phosphate 3-phosphatidyltransferase (PGS1, P25578); Phosphatidate cytidylyltransferase, mitochondrial (TAM41, P53230); Phosphatidylglycerophosphatase GEP4, mitochondrial (GEP4, P38812); Protein UPS1, mitochondrial (UPS1, Q05776); Mitochondrial distribution and morphology protein 34 (MDM34, P53083); Phosphatidate cytidylyltransferase (CDS1, P38221); Mitochondrial distribution and morphology protein 35 (MDM35, O60200); Maintenance of mitochondrial morphology protein 1 (MMM1, P41800); Mitochondrial distribution and morphology protein 10 (MDM10, P18409); Mitochondrial distribution and morphology protein 12 (MDM12, Q92328); Cardiolipin synthase (CMP-forming) (CRD1, Q07560); lipase Cldp1 (CENPK1137D_3078, N1P9W4); transacylase Taz1p (CENPK1137D_1833, N1NWI7)

Metabolites
(2E)-Hexadecenoyl-CoA; 1-MLCL(0:0/16:0/16:0/16:0); 1-palmitoylglycerol 3-phosphate; 2-MLCL(16:0/16:0/16:0/0:0); CDP-DG(14:1(11Z)/22:0); CDP-DG(14:1(9Z)/14:1(9Z)); CL(14:1(9Z)/14:1(9Z)/14:1(11Z)/22:0); Coenzyme A; Cytidine monophosphate; Cytidine triphosphate; Glycerol 3-phosphate; Glycerone phosphate; Hydrogen Ion; NADP; NADPH; PA(14:1(9Z)/14:1(9Z)); PG(16:0/16:0); PGP(16:0/16:0); Palmityl-CoA; Phosphate; Pyrophosphate; Water

References
PMID 8196651, PMID 7961476, PMID 15210723, PMID 7476212, PMID 8789261, PMID 9169874, PMID 11544256, PMID 8196765, PMID 24374639, PMID 7608137, PMID 1332308, PMID 8972579, PMID 8203164